Cofactor and Prosthetic Group Metabolism in an organism or community that the file does not name
Subsystem of NL_bin_26_pep (JianfengLiu1/Biohydrogen_GEMs_iMeta), a genome-scale metabolic model of an organism or community that the file does not name. It holds 9 reactions and 5 genes.
The model file names no subsystems; reactions are grouped by the subsystem or pathway that their identifiers have in BiGG, VMH, KEGG or MetaCyc, so a group may be only a fragment of its pathway.

1. 4-(cytidine 5'-diphospho)-2-C-methyl-D-erythritol kinase (CDPMEK_1)
   4-(cytidine 5'-diphospho)-2-C-methyl-D-erythritol + ATP → 2-phospho-4-(cytidine 5'-diphospho)-2-C-methyl-D-erythritol + ADP + H+  (cytosol)

2. Dephospho-CoA kinase (DPCOAK_1)
   ATP + Dephospho-CoA → ADP + Coenzyme A + H+  (cytosol)

3. ATP:GTP 3'-diphosphotransferase (GTPDPK_1), EC 2.7.6.5
   ATP + GTP → AMP + Guanosine 3'-diphosphate 5'-triphosphate + H+  (cytosol)
   Genes: NL_bin_26_GM001792

4. 6-hydroxymethyl-dihydropterin pyrophosphokinase (HPPK2_1)
   6-hydroxymethyl dihydropterin + ATP → 6-hydroxymethyl-dihydropterin pyrophosphate + AMP + H+  (cytosol)
   Genes: NL_bin_26_GM000005

5. Nucleotide phosphatase (NP1_1)
   Nicotinate D-ribonucleoside + Phosphate ⇌ Nicotinate + Alpha-D-Ribose 1-phosphate + H+  (cytosol)

6. Staphyloferrin A Mediated Iron Acquisition (SMIA1)
   Fe2+ + Staphyloferrin A ⇌ Iron bound extracellular staphyloferrin A  (extracellular space)
   Genes: NL_bin_26_GM001389

7. Staphyloferrin B Mediated Iron Acquisition (SMIB1)
   Fe2+ + Staphyloferrin B ⇌ Iron bound extracellular staphyloferrin B  (extracellular space)
   Genes: NL_bin_26_GM001389

8. O-succinylbenzoate-CoA ligase (SUCBZL_1)
   ATP + Coenzyme A + O-Succinylbenzoate → AMP + Diphosphate + O-Succinylbenzoyl-CoA  (cytosol)

9. Hydrogen peroxide reductase (thioredoxin) (THIORDXi), EC 1.11.1.15, 1.11.1.16
   Hydrogen peroxide + Reduced thioredoxin → 2 H2O + Oxidized thioredoxin  (cytosol)
   Genes: NL_bin_26_GM000008 or NL_bin_26_GM001194

Genes: NL_bin_26_GM001792, NL_bin_26_GM000005, NL_bin_26_GM001389, NL_bin_26_GM000008, NL_bin_26_GM001194